Cardiolipin Biosynthesis CL(a-13:0/i-12:0/a-13:0/i-21:0)[rac] (SMP0375160)

Organism: Homo sapiens
Category: Metabolite Pathway / Metabolic

Summary
Cardiolipin (CL) is an important component of the inner mitochondrial membrane where it constitutes about 20% of the total lipid composition. It is essential for the optimal function of numerous enzymes that are involved in mitochondrial energy metabolism (Wikipedia). Cardiolipin biosynthesis occurs mainly in the mitochondria, but there also exists an alternative synthesis route for CDP-diacylglycerol that takes place in the endoplasmic reticulum. This second route may supplement this pathway. All membrane-localized enzymes are coloured dark green in the image. First, dihydroxyacetone phosphate (or glycerone phosphate) from glycolysis is used by the cytosolic enzyme glycerol-3-phosphate dehydrogenase [NAD(+)] to synthesize sn-glycerol 3-phosphate. Second, the mitochondrial outer membrane enzyme glycerol-3-phosphate acyltransferase esterifies an acyl-group to the sn-1 position of sn-glycerol 3-phosphate to form 1-acyl-sn-glycerol 3-phosphate (lysophosphatidic acid or LPA). Third, the enzyme 1-acyl-sn-glycerol-3-phosphate acyltransferase converts LPA into phosphatidic acid (PA or 1,2-diacyl-sn-glycerol 3-phosphate) by esterifying an acyl-group to the sn-2 position of the glycerol backbone. PA is then transferred to the inner mitochondrial membrane to continue cardiolipin synthesis. Fourth, magnesium-dependent phosphatidate cytidylyltransferase catalyzes the conversion of PA into CDP-diacylglycerol. Fifth, CDP-diacylglycerol--glycerol-3-phosphate 3-phosphatidyltransferase synthesizes phosphatidylglycerophosphate (PGP). Sixth, phosphatidylglycerophosphatase and protein-tyrosine phosphatase dephosphorylates PGP to form phosphatidylglycerol (PG). Last, cardiolipin synthase catalyzes the synthesis of cardiolipin by transferring a phosphatidyl group from a second CDP-diacylglycerol to PG. It requires a divalent metal cation cofactor.

Reactions among these elements
1. Dihydroxyacetone phosphate + NADH => Glycerol 3-phosphate + NAD; catalysed by Glycerol-3-phosphate dehydrogenase [NAD(+)], cytoplasmic (GPD1)
2. Anteisotridecanoyl-CoA + Glycerol 3-phosphate => Coenzyme A + LysoPA(a-13:0/0:0); catalysed by Glycerol-3-phosphate acyltransferase (GPAM)
3. LysoPA(a-13:0/0:0) + Isododecanoyl-CoA => PA(a-13:0/i-12:0) + Coenzyme A; catalysed by 1-Acyl-sn-glycerol-3-phosphate acyltransferase epsilon (AGPAT5)
4. Cytidine triphosphate + PA(a-13:0/i-12:0) => Pyrophosphate + CDP-DG(a-13:0/i-12:0); catalysed by Phosphatidate cytidylyltransferase 2 (CDS2)
5. CDP-DG(a-13:0/i-12:0) + Glycerol 3-phosphate => PGP(a-13:0/i-12:0) + Cytidine monophosphate; catalysed by CDP-diacylglycerol--glycerol-3-phosphate 3-phosphatidyltransferase, mitochondrial (PGS1)

Proteins
Glycerol-3-phosphate dehydrogenase [NAD(+)], cytoplasmic (GPD1, P21695); 1-Acyl-sn-glycerol-3-phosphate acyltransferase epsilon (AGPAT5, Q9NUQ2); Phosphatidate cytidylyltransferase 2 (CDS2, O95674); CDP-diacylglycerol--glycerol-3-phosphate 3-phosphatidyltransferase, mitochondrial (PGS1, Q32NB8); Phosphatidylglycerophosphatase and protein-tyrosine phosphatase 1 (PTPMT1, Q8WUK0); Cardiolipin synthase (CRLS1, Q9UJA2); Glycerol-3-phosphate acyltransferase

Genes in the diagram
GPAM

Metabolites
Anteisotridecanoyl-CoA; CDP-DG(a-13:0/i-12:0); CDP-DG(a-13:0/i-21:0); Coenzyme A; Cytidine monophosphate; Cytidine triphosphate; Dihydroxyacetone phosphate; Glycerol 3-phosphate; Hydrogen Ion; Isododecanoyl-CoA; LysoPA(a-13:0/0:0); NAD; NADH; PA(a-13:0/i-12:0); PG(16:0/16:0); PGP(a-13:0/i-12:0); Phosphate; Pyrophosphate; Water

References
PMID 16678169, PMID 21173190, PMID 22409430, PMID 18238778, PMID 24549054, PMID 7772607, PMID 14702039, PMID 17974005